Biotin metabolism in Francisella tularensis subsp. tularensis str. SCHU S4 substr. NR-28534
Subsystem of 1341656.4 (emmamglass/PATHGENN), a genome-scale metabolic model of Francisella tularensis subsp. tularensis str. SCHU S4 substr. NR-28534. It holds 7 reactions and 10 genes.
The model file names no subsystems; reactions are grouped by the subsystem or pathway that their identifiers have in BiGG, VMH, KEGG or MetaCyc, so a group may be only a fragment of its pathway.
Identifiers like ftq:RO31_1522 are KEGG genes, often of other species, which seem to stand in for this genome's matching genes.

1. S-Adenosyl-L-Methionine:Malonyl-Coa O-Methyltransferase, EC 2.1.1.197
   Malonyl-CoA + S-Adenosyl-L-methionine ⇌ Malonyl-CoA methyl ester + S-Adenosyl-homocysteine  (cytosol)
   Genes: ftu:FTT_0935c or ftq:RO31_1522

2. 6-Carboxyhexanoyl-Coa:L-Alanine C-Carboxyhexanoyltransferase (Decarboxylating), EC 2.3.1.47
   Pimeloyl-CoA + L-Alanine + H+ ⇌ 8-Amino-7-oxononanoate + CoA + CO2  (cytosol)
   Genes: ptt:VY86_14285 or ftu:FTT_0936c

3. 7,8-diaminonanoate transaminase, EC 2.6.1.62
   S-Adenosyl-L-methionine + 8-Amino-7-oxononanoate ⇌ S-Adenosyl-4-methylthio-2-oxobutanoate + 7-8-Diaminononanoate  (cytosol)
   Genes: ftu:FTT_0938

4. 7,8-Diaminononanoate:carbon-dioxide cyclo-ligase, EC 6.3.3.3
   7-8-Diaminononanoate + ATP + CO2 → Dethiobiotin + ADP + Phosphate + 3 H+  (cytosol)
   Genes: ftu:FTT_0934c or sgl:SG1466

5. Biotin:CoA ligase (AMP-forming), EC 6.2.1.11, 6.3.4.10, 6.3.4.11
   BIOT + ATP → Biotinyl-5-AMP + PPi  (cytosol)
   Genes: fto:X557_06625 or ftu:FTT_0477c

6. Biotinyl-5'-AMP:apo-[carboxylase] ligase (AMP-forming), EC 6.3.4.10, 6.3.4.11, 6.3.4.15
   Apo-[carboxylase] + Biotinyl-5-AMP ⇌ AMP + 2 H+ + Holo-[carboxylase]  (cytosol)
   Genes: fto:X557_06625 or ftu:FTT_0477c

7. Pimelyl-[Acyl-Carrier Protein] Methyl Ester Hydrolase, EC 3.1.1.85
   O-[S-(6-methoxycarbonylhexanoyl)pantetheine-4'-phosphoryl]-L-serine(1-) residue + H2O ⇌ 7-Hydroxy-7-oxoheptanoyl-[acyl-carrier protein] + Methanol  (cytosol)
   Genes: ftu:FTT_0941c

Genes: ftu:FTT_0934c, sgl:SG1466, ftu:FTT_0935c, ftq:RO31_1522, ptt:VY86_14285, ftu:FTT_0936c, ftu:FTT_0938, fto:X557_06625, ftu:FTT_0477c, ftu:FTT_0941c